glyoxylate cycle in an organism or community that the file does not name
Subsystem of Oxford Tomato Core Model (corihart/Thesis_code), a genome-scale metabolic model of an organism or community that the file does not name. It holds 4 reactions.

1. ISOCIT-CLEAV-RXN:Isocitrate lyase, EC 4.1.3.1
   THREO-DS-ISO-CITRATE → SUC + GLYOX  (x_00)

2. MALSYN-RXN:NIL, EC 2.3.3.9
   GLYOX + H2O + ACETYL-COA → MAL + CO-A + H+  (x_00)

3. ISOCIT-CLEAV-RXN:Isocitrate lyase, EC 4.1.3.1
   THREO-DS-ISO-CITRATE → SUC + GLYOX  (x_12)

4. MALSYN-RXN:NIL, EC 2.3.3.9
   GLYOX + H2O + ACETYL-COA → MAL + H+ + CO-A  (x_12)